S76_minglc_871_04-11-2021 (andreas-wagner-uzh/community-assembly-2022): Reactions with no subsystem (part 1 of 3)
Organism: an organism or community that the file does not name
751 reactions.

reaction | equation | compartment | EC | gene rule | PMID
ijo1366_ECOLI_1233_NTD8pp | H2O + dGMP -> Phosphate + Deoxyguanosine | periplasm | - | - | -
ijo1366_ECOLI_1177_FEROpp | O2 + 4 Fe2+ + 4 H+ -> 2 H2O + 4 fe3 | periplasm | - | - | -
ijo1366_ECOLI_1274_PEAMNOpp | H2O + O2 + peamn -> h2o2 + pacald + nh4 | periplasm | - | - | -
ijo1366_ECOLI_1251_GLUNpp | H2O + gln-L -> glu-L + nh4 | periplasm | - | - | -
ijo1366_ECOLI_1232_NTD3pp | H2O + dcmp -> Phosphate + dcyt | periplasm | - | - | -
ijo1366_ECOLI_1308_PLIPA1E180pp | H2O + pe180 -> 2agpe180 + H+ + ocdca | periplasm | - | - | -
ijo1366_ECOLI_1252_G2PPpp | H2O + glyc2p -> Phosphate + glyc | periplasm | - | - | -
ijo1366_ECOLI_1169_CLPNS140pp | 2 pg140 <-> glyc + clpn140 | periplasm | - | - | -
ijo1366_ECOLI_1170_CLPNS141pp | 2 pg141 <-> glyc + clpn141 | periplasm | - | - | -
ijo1366_ECOLI_1173_CLPNS180pp | 2 pg180 <-> glyc + clpn180 | periplasm | - | - | -
ijo1366_ECOLI_1168_CLPNS120pp | 2 pg120 <-> glyc + clpn120 | periplasm | - | - | -
ijo1366_ECOLI_1174_CLPNS181pp | 2 pg181 <-> glyc + clpn181 | periplasm | - | - | -
ijo1366_ECOLI_1172_CLPNS161pp | 2 pg161 <-> glyc + clpn161 | periplasm | - | - | -
ijo1366_ECOLI_1171_CLPNS160pp | 2 pg160 <-> glyc + clpn160 | periplasm | - | - | -
ijo1366_ECOLI_1222_CLPNH160pp | H2O + clpn160 -> H+ + pa160 + pg160 | periplasm | - | - | -
ijo1366_ECOLI_1285_PAPA160pp | H2O + pa160 -> 12dgr160 + Phosphate | periplasm | - | - | -
ijo1366_ECOLI_1286_PLIPA2A160pp | H2O + pa160 -> 1hdecg3p + H+ + hdca | periplasm | - | - | -
ijo1366_ECOLI_1196_LPLIPAL1A160pp | 1hdecg3p + H2O -> H+ + glyc3p + hdca | periplasm | - | - | -
ijo1366_ECOLI_1287_PLIPA1A160pp | H2O + pa160 -> 2hdecg3p + hdca | periplasm | - | - | -
ijo1366_ECOLI_1317_PLIPA2G160pp | H2O + pg160 -> 1agpg160 + H+ + hdca | periplasm | - | - | -
ijo1366_ECOLI_1190_LPLIPAL1G160pp | 1agpg160 + H2O -> H+ + hdca + g3pg | periplasm | - | - | -
ijo1366_ECOLI_1245_GPDDA4pp | H2O + g3pg -> H+ + glyc3p + glyc | periplasm | - | - | -
ijo1366_ECOLI_1318_PLIPA1G160pp | H2O + pg160 -> 2agpg160 + H+ + hdca | periplasm | - | - | -
ijo1366_BIOMASS_Ec_iJO1366_WT_53p95M: E. coli biomass objective function (iJO1366) - WT - with 53.95 GAM estimate | 0.000223 2-Demethylmenaquinol 8 [cytosol] + 2.5e-05 [2Fe-2S] iron-sulfur cluster [cytosol] + 0.000248 [4Fe-4S] iron-sulfur cluster [cytosol] + 48.7529 H2O [cytosol] + 54.12 ATP [cytosol] + 0.001787 NAD [cytosol] + 4.5e-05 NADH [cytosol] + 0.000335 NADPH [cytosol] + 0.000112 NADP [cytosol] + 0.000168 CoA [cytosol] + 0.000223 FAD [cytosol] + 0.000223 Pyridoxal phosphate [cytosol] + 0.000223 S-Adenosyl-L-methionine [cytosol] + 0.006388 Fe2+ [cytosol] + 0.000279 Acetyl-CoA [cytosol] + 0.255712 L-Glutamate [cytosol] + 0.000223 Heme [cytosol] + 0.000658 Manganese [cytosol] + 0.595297 Glycine [cytosol] + 0.000324 Zn2+ [cytosol] + 0.499149 L-Alanine [cytosol] + 0.209121 GTP [cytosol] + 0.333448 L-Lysine [cytosol] + 0.234232 L-Aspartate [cytosol] + 0.000223 GSH [cytosol] + 0.004126 Sulfate [cytosol] + 0.28742 L-Arginine [cytosol] + 0.129799 CTP [cytosol] + 0.255712 L-Glutamine [cytosol] + 0.209684 L-Serine [cytosol] + 0.000223 TPP [cytosol] + 0.149336 L-Methionine [cytosol] + 0.140101 UTP [cytosol] + 0.004952 Ca2+ [cytosol] + 0.055234 L-Tryptophan [cytosol] + 0.180021 L-Phenylalanine [cytosol] + 0.133993 L-Tyrosine [cytosol] + 3.1e-05 Malonyl-CoA [cytosol] + 9.8e-05 Succinyl-CoA [cytosol] + 0.088988 L-Cysteine [cytosol] + 0.000223 Tetrahydrofolate [cytosol] + 2e-06 btn [cytosol] + 0.437778 L-Leucine [cytosol] + 0.024805 dATP [cytosol] + 0.03327 Putrescine [cytosol] + 0.092056 L-Histidine [cytosol] + 0.000223 5-10-Methylenetetrahydrofolate [cytosol] + 0.214798 L-Proline [cytosol] + 0.234232 L-Asparagine [cytosol] + 2.4e-05 Co2+ [cytosol] + 0.154187 glycogen [cytosol] + 0.411184 L-Valine [cytosol] + 0.246506 L-Threonine [cytosol] + 0.000223 adocbl [cytosol] + 0.000223 10-Formyltetrahydrofolate [cytosol] + 0.18569 K+ [cytosol] + 0.000223 chor [cytosol] + 0.000223 Riboflavin [cytosol] + 0.025612 dGTP [cytosol] + 0.000307 ni2 [cytosol] + 0.008253 Mg [cytosol] + 0.006744 Spermidine [cytosol] + 0.000223 QH2 [cytosol] + 0.282306 L-Isoleucine [cytosol] + 0.000223 5mthf [cytosol] + 0.025612 dCTP [cytosol] + 0.024805 TTP [cytosol] + 0.004952 cl [cytosol] + 0.000223 Siroheme [cytosol] + 0.012379 NH3 [cytosol] + 5.5e-05 udcpdp [cytosol] + 0.000223 Menaquinol [cytosol] + 7e-06 Molybdate [cytosol] + 0.000116 Bis-molybdopterin guanine dinucleotide [cytosol] + 0.002944 clpn160 [periplasm] + 0.00229 clpn161 [periplasm] + 0.00118 clpn181 [periplasm] + 0.008151 colipa [extracellular space] + 0.000674 cu2 [cytosol] + 0.000223 Enterochelin [cytosol] + 0.007428 fe3 [cytosol] + 0.000223 Heme O C49H56FeN4O5 [cytosol] + 3e-06 Lipoate (protein bound) [cytosol] + 7e-06 Molybdopterin cytosine dinucleotide [cytosol] + 7e-06 Molybdopterin guanine dinucleotide [cytosol] + 0.001345 murein3p3p [periplasm] + 0.000605 murein3px4p [periplasm] + 0.005381 murein4p4p [periplasm] + 0.005448 murein4px4p [periplasm] + 0.000673 murein4px4px4p [periplasm] + 0.012366 Phosphatidylethanolamine (dihexadecanoyl, n-C16:0) [cytosol] + 0.031798 pe160 [periplasm] + 0.009618 Phosphatidylethanolamine (dihexadec-9enoyl, n-C16:1) [cytosol] + 0.024732 pe161 [periplasm] + 0.004957 Phosphatidylethanolamine (dioctadec-11-enoyl, n-C18:1) [cytosol] + 0.012747 pe181 [periplasm] + 0.005707 Phosphatidylglycerol (dihexadecanoyl, n-C16:0) [cytosol] + 0.004892 pg160 [periplasm] + 0.004439 Phosphatidylglycerol (dihexadec-9-enoyl, n-C16:1) [cytosol] + 0.003805 pg161 [periplasm] + 0.002288 Phosphatidylglycerol (dioctadec-11-enoyl, n-C18:1) [cytosol] + 0.001961 pg181 [periplasm] -> 53.95 ADP [cytosol] + 53.9459 Phosphate [cytosol] + 0.749831 PPi [cytosol] + 53.95 H+ [cytosol] | several | - | - | -
ijo1366_ECOLI_1223_CLPNH161pp | H2O + clpn161 -> H+ + pa161 + pg161 | periplasm | - | - | -
ijo1366_ECOLI_1288_PAPA161pp | H2O + pa161 -> 12dgr161 + Phosphate | periplasm | - | - | -
ijo1366_ECOLI_1290_PLIPA1A161pp | H2O + pa161 -> 2hdec9eg3p + hdcea | periplasm | - | - | -
ijo1366_ECOLI_1289_PLIPA2A161pp | H2O + pa161 -> 1hdec9eg3p + H+ + hdcea | periplasm | - | - | -
ijo1366_ECOLI_1195_LPLIPAL1A161pp | 1hdec9eg3p + H2O -> H+ + glyc3p + hdcea | periplasm | - | - | -
ijo1366_ECOLI_1320_PLIPA1G161pp | H2O + pg161 -> 2agpg161 + H+ + hdcea | periplasm | - | - | -
ijo1366_ECOLI_1319_PLIPA2G161pp | H2O + pg161 -> 1agpg161 + H+ + hdcea | periplasm | - | - | -
ijo1366_ECOLI_1191_LPLIPAL1G161pp | 1agpg161 + H2O -> H+ + g3pg + hdcea | periplasm | - | - | -
ijo1366_ECOLI_1225_CLPNH181pp | H2O + clpn181 -> H+ + pa181 + pg181 | periplasm | - | - | -
ijo1366_ECOLI_1294_PAPA181pp | H2O + pa181 -> 12dgr181 + Phosphate | periplasm | - | - | -
ijo1366_ECOLI_1295_PLIPA2A181pp | H2O + pa181 -> 1odec11eg3p + H+ + ocdcea | periplasm | - | - | -
ijo1366_ECOLI_1197_LPLIPAL1A181pp | 1odec11eg3p + H2O -> H+ + glyc3p + ocdcea | periplasm | - | - | -
ijo1366_ECOLI_1296_PLIPA1A181pp | H2O + pa181 -> 2odec11eg3p + ocdcea | periplasm | - | - | -
ijo1366_ECOLI_1324_PLIPA1G181pp | H2O + pg181 -> 2agpg181 + H+ + ocdcea | periplasm | - | - | -
ijo1366_ECOLI_1323_PLIPA2G181pp | H2O + pg181 -> 1agpg181 + H+ + ocdcea | periplasm | - | - | -
ijo1366_ECOLI_1193_LPLIPAL1G181pp | 1agpg181 + H2O -> H+ + g3pg + ocdcea | periplasm | - | - | -
ijo1366_ECOLI_1219_CLPNH120pp | H2O + clpn120 -> H+ + pa120 + pg120 | periplasm | - | - | -
ijo1366_ECOLI_1277_PLIPA2A120pp | H2O + pa120 -> 1ddecg3p + H+ + ddca | periplasm | - | - | -
ijo1366_ECOLI_1194_LPLIPAL1A120pp | 1ddecg3p + H2O -> H+ + glyc3p + ddca | periplasm | - | - | -
ijo1366_ECOLI_1278_PLIPA1A120pp | H2O + pa120 -> 2ddecg3p + ddca | periplasm | - | - | -
ijo1366_ECOLI_1276_PAPA120pp | H2O + pa120 -> 12dgr120 + Phosphate | periplasm | - | - | -
ijo1366_ECOLI_1311_PLIPA2G120pp | H2O + pg120 -> 1agpg120 + H+ + ddca | periplasm | - | - | -
ijo1366_ECOLI_1187_LPLIPAL1G120pp | 1agpg120 + H2O -> H+ + ddca + g3pg | periplasm | - | - | -
ijo1366_ECOLI_1312_PLIPA1G120pp | H2O + pg120 -> 2agpg120 + H+ + ddca | periplasm | - | - | -
ijo1366_ECOLI_1224_CLPNH180pp | H2O + clpn180 -> H+ + pa180 + pg180 | periplasm | - | - | -
ijo1366_ECOLI_1292_PLIPA2A180pp | H2O + pa180 -> 1odecg3p + H+ + ocdca | periplasm | - | - | -
ijo1366_ECOLI_1198_LPLIPAL1A180pp | 1odecg3p + H2O -> H+ + glyc3p + ocdca | periplasm | - | - | -
ijo1366_ECOLI_1293_PLIPA1A180pp | H2O + pa180 -> 2odecg3p + ocdca | periplasm | - | - | -
ijo1366_ECOLI_1291_PAPA180pp | H2O + pa180 -> 12dgr180 + Phosphate | periplasm | - | - | -
ijo1366_ECOLI_1322_PLIPA1G180pp | H2O + pg180 -> 2agpg180 + H+ + ocdca | periplasm | - | - | -
ijo1366_ECOLI_1321_PLIPA2G180pp | H2O + pg180 -> 1agpg180 + H+ + ocdca | periplasm | - | - | -
ijo1366_ECOLI_1192_LPLIPAL1G180pp | 1agpg180 + H2O -> H+ + ocdca + g3pg | periplasm | - | - | -
ijo1366_ECOLI_1221_CLPNH141pp | H2O + clpn141 -> H+ + pa141 + pg141 | periplasm | - | - | -
ijo1366_ECOLI_1282_PAPA141pp | H2O + pa141 -> 12dgr141 + Phosphate | periplasm | - | - | -
ijo1366_ECOLI_1283_PLIPA2A141pp | H2O + pa141 -> 1tdec7eg3p + H+ + ttdcea | periplasm | - | - | -
ijo1366_ECOLI_1199_LPLIPAL1A141pp | 1tdec7eg3p + H2O -> H+ + glyc3p + ttdcea | periplasm | - | - | -
ijo1366_ECOLI_1284_PLIPA1A141pp | H2O + pa141 -> 2tdec7eg3p + ttdcea | periplasm | - | - | -
ijo1366_ECOLI_1316_PLIPA1G141pp | H2O + pg141 -> 2agpg141 + H+ + ttdcea | periplasm | - | - | -
ijo1366_ECOLI_1315_PLIPA2G141pp | H2O + pg141 -> 1agpg141 + H+ + ttdcea | periplasm | - | - | -
ijo1366_ECOLI_1189_LPLIPAL1G141pp | 1agpg141 + H2O -> H+ + g3pg + ttdcea | periplasm | - | - | -
ijo1366_ECOLI_1220_CLPNH140pp | H2O + clpn140 -> H+ + pa140 + pg140 | periplasm | - | - | -
ijo1366_ECOLI_1279_PAPA140pp | H2O + pa140 -> 12dgr140 + Phosphate | periplasm | - | - | -
ijo1366_ECOLI_1281_PLIPA1A140pp | H2O + pa140 -> 2tdecg3p + ttdca | periplasm | - | - | -
ijo1366_ECOLI_1280_PLIPA2A140pp | H2O + pa140 -> 1tdecg3p + H+ + ttdca | periplasm | - | - | -
ijo1366_ECOLI_1200_LPLIPAL1A140pp | 1tdecg3p + H2O -> H+ + glyc3p + ttdca | periplasm | - | - | -
ijo1366_ECOLI_1313_PLIPA2G140pp | H2O + pg140 -> 1agpg140 + H+ + ttdca | periplasm | - | - | -
ijo1366_ECOLI_1188_LPLIPAL1G140pp | 1agpg140 + H2O -> H+ + g3pg + ttdca | periplasm | - | - | -
ijo1366_ECOLI_1314_PLIPA1G140pp | H2O + pg140 -> 2agpg140 + H+ + ttdca | periplasm | - | - | -
ijo1366_ECOLI_1275_TYROXDApp | H2O + O2 + tym -> h2o2 + nh4 + 4hoxpacd | periplasm | - | - | -
ijo1366_ECOLI_1307_PLIPA2E180pp | H2O + pe180 -> 1agpe180 + H+ + ocdca | periplasm | - | - | -
ijo1366_ECOLI_1185_LPLIPAL1E180pp | 1agpe180 + H2O -> H+ + Glycerophosphoethanolamine + ocdca | periplasm | - | - | -
ijo1366_ECOLI_1244_GPDDA2pp | H2O + Glycerophosphoethanolamine -> H+ + glyc3p + etha | periplasm | - | - | -
ijo1366_ECOLI_1217_ARGDCpp | arg-L + H+ -> co2 + agm | periplasm | - | - | -
ijo1366_ECOLI_1299_PLIPA2E140pp | H2O + pe140 -> 1agpe140 + H+ + ttdca | periplasm | - | - | -
ijo1366_ECOLI_1181_LPLIPAL1E140pp | 1agpe140 + H2O -> H+ + Glycerophosphoethanolamine + ttdca | periplasm | - | - | -
ijo1366_ECOLI_1334_R5PPpp | H2O + r5p -> Phosphate + rib-D | periplasm | - | - | -
ijo1366_ECOLI_1255_NTP3pp | H2O + gtp -> Phosphate + gdp + H+ | periplasm | - | - | -
ijo1366_ECOLI_2083_LIPAHTex | h + hdca + lipa -> h2o + halipa | extracellular space | - | - | -
ijo1366_ECOLI_1353_MCTP1App | murein5p5p -> ala-D + murein5px4p | periplasm | - | - | -
ECOLI_1_Biomass | H2O [cytosol] + ATP [cytosol] + NAD [cytosol] + NADP [cytosol] + CoA [cytosol] + FAD [cytosol] + Pyridoxal phosphate [cytosol] + S-Adenosyl-L-methionine [cytosol] + Fe2+ [cytosol] + L-Glutamate [cytosol] + Heme [cytosol] + Manganese [cytosol] + Glycine [cytosol] + Zn2+ [cytosol] + L-Alanine [cytosol] + GTP [cytosol] + L-Lysine [cytosol] + L-Aspartate [cytosol] + Sulfate [cytosol] + L-Arginine [cytosol] + CTP [cytosol] + L-Glutamine [cytosol] + L-Serine [cytosol] + TPP [cytosol] + L-Methionine [cytosol] + UTP [cytosol] + Ca2+ [cytosol] + L-Tryptophan [cytosol] + L-Phenylalanine [cytosol] + L-Tyrosine [cytosol] + L-Cysteine [cytosol] + Tetrahydrofolate [cytosol] + C00115 [cytosol] + L-Leucine [cytosol] + dATP [cytosol] + L-Histidine [cytosol] + 5-10-Methylenetetrahydrofolate [cytosol] + L-Proline [cytosol] + L-Asparagine [cytosol] + Co2+ [cytosol] + L-Valine [cytosol] + L-Threonine [cytosol] + 10-Formyltetrahydrofolate [cytosol] + K+ [cytosol] + Riboflavin [cytosol] + dGTP [cytosol] + Mg [cytosol] + L-Isoleucine [cytosol] + dCTP [cytosol] + TTP [cytosol] + Siroheme [cytosol] + NH3 [cytosol] + C03543 [cytosol] + 2-Octaprenyl-6-hydroxyphenol [cytosol] + kdo2-lipid iva [extracellular space] + Molybdate [cytosol] + cu2 [cytosol] + fe3 [cytosol] + murein5px4p [periplasm] + Phosphatidylethanolamine (dihexadecanoyl, n-C16:0) [cytosol] + pe160 [periplasm] + Phosphatidylethanolamine (dihexadec-9enoyl, n-C16:1) [cytosol] + pe161 [periplasm] -> ADP [cytosol] + Phosphate [cytosol] + PPi [cytosol] + H+ [cytosol] | several | - | - | -
ijo1366_ECOLI_1271_MLDCP1App | H2O + murein5px4p -> alaala + murein3px4p | periplasm | - | - | -
ijo1366_ECOLI_1259_MDDEP2pp | H2O + murein3px4p -> murein4p3p | periplasm | - | - | -
ijo1366_ECOLI_1350_MLTGY2pp | murein4p3p -> anhgm3p + anhgm4p | periplasm | - | - | -
ijo1366_ECOLI_1214_AGM3PApp | H2O + anhgm3p -> LalaDgluMdap + anhgm | periplasm | - | - | -
ijo1366_ECOLI_1216_AGM4PApp | H2O + anhgm4p -> LalaDgluMdapDala + anhgm | periplasm | - | - | -
ijo1366_ECOLI_1346_4PCPpp | H2O + LalaDgluMdapDala -> ala-D + LalaDgluMdap | periplasm | - | - | -
ijo1366_ECOLI_1215_AGM4PCPpp | H2O + anhgm4p -> ala-D + anhgm3p | periplasm | - | - | -
ijo1366_ECOLI_1260_MLDCP2Bpp | H2O + murein4p3p -> ala-D + murein3p3p | periplasm | - | - | -
ijo1366_ECOLI_1349_MLTGY3pp | murein3p3p -> 2 anhgm3p | periplasm | - | - | -
ijo1366_ECOLI_1272_MDDEP3pp | H2O + murein5px4p -> murein5p4p | periplasm | - | - | -
ijo1366_ECOLI_1265_MDDCP4pp | H2O + murein5p4p -> ala-D + murein4p4p | periplasm | - | - | -
ijo1366_ECOLI_1351_MLTGY1pp | murein4p4p -> 2 anhgm4p | periplasm | - | - | -
ijo1366_ECOLI_1261_MLDCP1Bpp | H2O + murein4p4p -> ala-D + murein4p3p | periplasm | - | - | -
ijo1366_ECOLI_1270_MDDCP1pp | H2O + murein5px4p -> ala-D + murein4px4p | periplasm | - | - | -
ijo1366_ECOLI_1262_MDDEP1pp | H2O + murein4px4p -> murein4p4p | periplasm | - | - | -
ijo1366_BIOMASS_Ec_iJO1366_core_53p95M: E. coli biomass objective function (iJO1366) - core - with 53.95 GAM estimate | 2.6e-05 [2Fe-2S] iron-sulfur cluster [cytosol] + 0.00026 [4Fe-4S] iron-sulfur cluster [cytosol] + 48.6015 H2O [cytosol] + 54.1248 ATP [cytosol] + 0.001831 NAD [cytosol] + 0.000447 NADP [cytosol] + 0.000576 CoA [cytosol] + 0.000223 FAD [cytosol] + 0.000223 Pyridoxal phosphate [cytosol] + 0.000223 S-Adenosyl-L-methionine [cytosol] + 0.006715 Fe2+ [cytosol] + 0.26316 L-Glutamate [cytosol] + 0.000223 Heme [cytosol] + 0.000691 Manganese [cytosol] + 0.612638 Glycine [cytosol] + 0.000341 Zn2+ [cytosol] + 0.513689 L-Alanine [cytosol] + 0.215096 GTP [cytosol] + 0.343161 L-Lysine [cytosol] + 0.241055 L-Aspartate [cytosol] + 0.004338 Sulfate [cytosol] + 0.295792 L-Arginine [cytosol] + 0.133508 CTP [cytosol] + 0.26316 L-Glutamine [cytosol] + 0.215792 L-Serine [cytosol] + 0.000223 TPP [cytosol] + 0.153686 L-Methionine [cytosol] + 0.144104 UTP [cytosol] + 0.005205 Ca2+ [cytosol] + 0.056843 L-Tryptophan [cytosol] + 0.185265 L-Phenylalanine [cytosol] + 0.137896 L-Tyrosine [cytosol] + 0.09158 L-Cysteine [cytosol] + 0.000223 Tetrahydrofolate [cytosol] + 2e-06 btn [cytosol] + 0.450531 L-Leucine [cytosol] + 0.026166 dATP [cytosol] + 0.094738 L-Histidine [cytosol] + 0.000223 5-10-Methylenetetrahydrofolate [cytosol] + 0.221055 L-Proline [cytosol] + 0.241055 L-Asparagine [cytosol] + 2.5e-05 Co2+ [cytosol] + 0.423162 L-Valine [cytosol] + 0.253687 L-Threonine [cytosol] + 0.000223 10-Formyltetrahydrofolate [cytosol] + 0.195193 K+ [cytosol] + 0.000223 Riboflavin [cytosol] + 0.027017 dGTP [cytosol] + 0.000323 ni2 [cytosol] + 0.008675 Mg [cytosol] + 0.290529 L-Isoleucine [cytosol] + 0.027017 dCTP [cytosol] + 0.026166 TTP [cytosol] + 0.005205 cl [cytosol] + 0.000223 Siroheme [cytosol] + 0.013013 NH3 [cytosol] + 5.5e-05 udcpdp [cytosol] + 0.000223 2-Octaprenyl-6-hydroxyphenol [cytosol] + 0.019456 kdo2-lipid iva [extracellular space] + 7e-06 Molybdate [cytosol] + 0.000122 Bis-molybdopterin guanine dinucleotide [cytosol] + 0.000709 cu2 [cytosol] + 0.007808 fe3 [cytosol] + 0.013894 murein5px4p [periplasm] + 0.017868 Phosphatidylethanolamine (dihexadecanoyl, n-C16:0) [cytosol] + 0.045946 pe160 [periplasm] + 0.054154 Phosphatidylethanolamine (dihexadec-9enoyl, n-C16:1) [cytosol] + 0.02106 pe161 [periplasm] -> 53.95 ADP [cytosol] + 53.9457 Phosphate [cytosol] + 0.773903 PPi [cytosol] + 53.95 H+ [cytosol] | several | - | - | -
ijo1366_ECOLI_1239_NTD1pp | H2O + dump -> Phosphate + duri | periplasm | - | - | -
ijo1366_ECOLI_1179_AAMYLpp | 14glucan -> malthx | periplasm | - | - | -
ijo1366_ECOLI_1298_PLIPA1E120pp | H2O + pe120 -> 2agpe120 + H+ + ddca | periplasm | - | - | -
ECOLI_2080_FE3HOXexs | fe3 + fe3hox-un -> fe3hox | extracellular space | - | - | -
ijo1366_ECOLI_1203_23PDE9pp | H2O + 23cgmp -> H+ + 3gmp | periplasm | - | - | -
ijo1366_ECOLI_1207_3NTD9pp | H2O + 3gmp -> Phosphate + gsn | periplasm | - | - | -
ijo1366_ECOLI_1337_TYRPpp | H2O + tyrp -> Phosphate + tyr-L | periplasm | - | - | -
ijo1366_ECOLI_1246_GPDDA5pp | H2O + g3pi -> H+ + glyc3p + inost | periplasm | - | - | -
ijo1366_ECOLI_1218_ASNNpp | H2O + asn-L -> asp-L + nh4 | periplasm | - | - | -
ijo1366_ECOLI_1235_42A12BOOXpp | H2O + O2 + dopa -> h2o2 + nh4 + 34dhpac | periplasm | - | - | -
ijo1366_ECOLI_1253_NTD9pp | H2O + gmp -> Phosphate + gsn | periplasm | - | - | -
ijo1366_ECOLI_1202_23PDE4pp | H2O + 23ccmp -> H+ + 3cmp | periplasm | - | - | -
ijo1366_ECOLI_1206_3NTD4pp | H2O + 3cmp -> Phosphate + cytd | periplasm | - | - | -
ijo1366_ECOLI_1213_NTD7pp | H2O + amp -> Phosphate + adn | periplasm | - | - | -
ijo1366_ECOLI_2078_CPGNexs | cpgn-un + fe3 -> cpgn | extracellular space | - | - | -
ijo1366_ECOLI_1303_PLIPA2E160pp | H2O + pe160 -> 1agpe160 + H+ + hdca | periplasm | - | - | -
ijo1366_ECOLI_1183_LPLIPAL1E160pp | 1agpe160 + H2O -> H+ + hdca + Glycerophosphoethanolamine | periplasm | - | - | -
ijo1366_ECOLI_1340_UACGALPpp | H2O + udpacgal -> 2 H+ + ump + acgal1p | periplasm | - | - | -
ijo1366_ECOLI_1344_NTD2pp | H2O + ump -> Phosphate + uri | periplasm | - | - | -
ijo1366_ECOLI_1209_ACGAL1PPpp | H2O + acgal1p -> Phosphate + acgal | periplasm | - | - | -
ijo1366_ECOLI_1267_MLDCP2App | H2O + murein5p5p -> alaala + murein5p3p | periplasm | - | - | -
ijo1366_ECOLI_1264_MDDCP5pp | H2O + murein5p3p -> ala-D + murein4p3p | periplasm | - | - | -
ijo1366_ECOLI_1348_PETNT181pp | lipa + pe181 -> 12dgr181 + enlipa | periplasm | - | - | -
ijo1366_ECOLI_1204_23PDE2pp | H2O + 23cump -> H+ + 3ump | periplasm | - | - | -
ijo1366_ECOLI_1208_3NTD2pp | H2O + 3ump -> Phosphate + uri | periplasm | - | - | -
ijo1366_ECOLI_1254_GTHRDHpp | H2O + gthrd -> glu-L + cgly | periplasm | - | - | -
ijo1366_ECOLI_1176_CU1Opp | O2 + 4 H+ + 4 cu -> 2 H2O + 4 cu2 | periplasm | - | - | -
ijo1366_ECOLI_1266_MDDCP3pp | H2O + murein5p5p -> ala-D + murein5p4p | periplasm | - | - | -
ijo1366_ECOLI_1335_PTHRpp | H2O + thrp -> Phosphate + thr-L | periplasm | - | - | -
ijo1366_ECOLI_1234_NTD12pp | H2O + dimp -> Phosphate + din | periplasm | - | - | -
ijo1366_ECOLI_1247_GPDDA3pp | H2O + g3ps -> ser-L + H+ + glyc3p | periplasm | - | - | -
ijo1366_ECOLI_2079_FEENTERexs | enter + fe3 -> feenter | extracellular space | - | - | -
ijo1366_ECOLI_1355_MCTP2App | murein5p5p5p -> 2 ala-D + murein5px4px4p | periplasm | - | - | -
ijo1366_ECOLI_1273_MDDCP2pp | H2O + murein5px4px4p -> ala-D + murein4px4px4p | periplasm | - | - | -
ijo1366_ECOLI_1263_MDDEP4pp | H2O + murein4px4px4p -> murein4px4p4p | periplasm | - | - | -
ijo1366_ECOLI_1352_MLTGY4pp | murein4px4p4p -> anhgm4p + murein4px4p | periplasm | - | - | -
ijo1366_ECOLI_1306_PLIPA1E161pp | H2O + pe161 -> 2agpe161 + H+ + hdcea | periplasm | - | - | -
ijo1366_ECOLI_1226_NTD4pp | H2O + cmp -> Phosphate + cytd | periplasm | - | - | -
ijo1366_ECOLI_1310_PLIPA1E181pp | H2O + pe181 -> 2agpe181 + H+ + ocdcea | periplasm | - | - | -
ijo1366_ECOLI_1305_PLIPA2E161pp | H2O + pe161 -> 1agpe161 + H+ + hdcea | periplasm | - | - | -
ijo1366_ECOLI_1184_LPLIPAL1E161pp | 1agpe161 + H2O -> H+ + Glycerophosphoethanolamine + hdcea | periplasm | - | - | -
ijo1366_ECOLI_1178_PHYTSpp | 6 H2O + minohp -> 6 Phosphate + inost | periplasm | - | - | -
ijo1366_ECOLI_1257_LACZpp | H2O + LACT -> glc-D + gal | periplasm | - | - | -
ijo1366_ECOLI_1229_LA4NTpp | colipa + uLa4n -> udcpp + acolipa | periplasm | - | - | -
ijo1366_ECOLI_1243_GPDDA1pp | H2O + g3pc -> H+ + glyc3p + chol | periplasm | - | - | -
ijo1366_ECOLI_1342_UDPGALPpp | H2O + udpgal -> 2 H+ + ump + gal1p | periplasm | - | - | -
ijo1366_ECOLI_1249_GAL1PPpp | H2O + gal1p -> Phosphate + gal | periplasm | - | - | -
ijo1366_ECOLI_1330_PGPP180pp | H2O + pgp180 -> Phosphate + pg180 | periplasm | - | - | -
ijo1366_ECOLI_1297_PLIPA2E120pp | H2O + pe120 -> 1agpe120 + H+ + ddca | periplasm | - | - | -
ijo1366_ECOLI_1180_LPLIPAL1E120pp | 1agpe120 + H2O -> H+ + Glycerophosphoethanolamine + ddca | periplasm | - | - | -
ijo1366_ECOLI_1248_GALM2pp | gal-bD -> gal | periplasm | - | - | -
ijo1366_ECOLI_1300_PLIPA1E140pp | H2O + pe140 -> 2agpe140 + H+ + ttdca | periplasm | - | - | -
ijo1366_ECOLI_1341_UDPGPpp | H2O + udpg -> 2 H+ + g1p + ump | periplasm | - | - | -
ijo1366_ECOLI_1242_G1PPpp | H2O + g1p -> Phosphate + glc-D | periplasm | - | - | -
ijo1366_ECOLI_1343_UGLCURPpp | H2O + udpglcur -> 2 H+ + ump + glcur1p | periplasm | - | - | -
ijo1366_ECOLI_1250_GUR1PPpp | H2O + glcur1p -> Phosphate + glcur | periplasm | - | - | -
ijo1366_ECOLI_1301_PLIPA2E141pp | H2O + pe141 -> 1agpe141 + H+ + ttdcea | periplasm | - | - | -
ijo1366_ECOLI_1182_LPLIPAL1E141pp | 1agpe141 + H2O -> H+ + Glycerophosphoethanolamine + ttdcea | periplasm | - | - | -
ijo1366_ECOLI_2077_LIPAHT2ex | h + hdca + colipa -> h2o + hacolipa | extracellular space | - | - | -
ijo1366_ECOLI_1231_NTD6pp | H2O + dAMP -> Phosphate + dad-2 | periplasm | - | - | -
ijo1366_ECOLI_1354_MCTP1Bpp | murein5p5p -> alaala + murein5px3p | periplasm | - | - | -
ijo1366_ECOLI_1268_MLDCP3App | H2O + murein5px3p -> alaala + murein3px3p | periplasm | - | - | -
ijo1366_ECOLI_1258_MLDEP1pp | H2O + murein3px3p -> murein3p3p | periplasm | - | - | -
ijo1366_ECOLI_1269_MLDEP2pp | H2O + murein5px3p -> murein5p3p | periplasm | - | - | -
ECOLI_2081_FECRMexs | fe3 + fecrm-un -> fecrm | extracellular space | - | - | -
ijo1366_ECOLI_1331_PGPP181pp | H2O + pgp181 -> Phosphate + pg181 | periplasm | - | - | -
ijo1366_ECOLI_1238_NTD5pp | H2O + dtmp -> Phosphate + thymd | periplasm | - | - | -
ECOLI_1175_ECAP1pp | 2 unagamuf -> H+ + C03543 + eca2und | periplasm | - | - | -
ECOLI_1339_UDCPDPpp | H2O + C03543 -> Phosphate + H+ + udcpp | periplasm | - | - | -
ECOLI_1240_ECAP2pp | eca2und + unagamuf -> H+ + C03543 + eca3und | periplasm | - | - | -
ECOLI_1241_ECAP3pp | eca3und + unagamuf -> H+ + C03543 + eca4und | periplasm | - | - | -
ECOLI_1227_ECA4OALpp | colipa + eca4und -> H+ + C03543 + eca4colipa | periplasm | - | - | -
ijo1366_ECA4OALpp: Enterobacterial common antigen (x4) O-antigen ligase (periplasm) | colipa + eca4und -> H+ + eca4colipa + Undecaprenyl diphosphate; C04574 | periplasm | - | - | -
ijo1366_COLIPAKpp: Lipid A core kinase (periplasm) | colipa + Undecaprenyl diphosphate; C04574 -> udcpp + Core oligosaccharide lipid A diphosphate | periplasm | - | - | -
ijo1366_UDCPDPpp: Undecaprenyl-diphosphatase (periplasm) | H2O + Undecaprenyl diphosphate; C04574 -> Phosphate + H+ + udcpp | periplasm | - | - | -
ijo1366_ECAP3pp: Enterobacterial common antigen polymerase (periplasm) | eca3und + unagamuf -> H+ + eca4und + Undecaprenyl diphosphate; C04574 | periplasm | - | - | -
ijo1366_ECAP2pp: Enterobacterial common antigen polymerase (periplasm) | eca2und + unagamuf -> H+ + eca3und + Undecaprenyl diphosphate; C04574 | periplasm | - | - | -
ijo1366_ECOLI_1325_PGPP120pp | H2O + pgp120 -> Phosphate + pg120 | periplasm | - | - | -
ijo1366_ECOLI_1309_PLIPA2E181pp | H2O + pe181 -> 1agpe181 + H+ + ocdcea | periplasm | - | - | -
ijo1366_ECOLI_1186_LPLIPAL1E181pp | 1agpe181 + H2O -> H+ + Glycerophosphoethanolamine + ocdcea | periplasm | - | - | -
ijo1366_ECOLI_1302_PLIPA1E141pp | H2O + pe141 -> 2agpe141 + H+ + ttdcea | periplasm | - | - | -
ijo1366_ECOLI_1338_UACGAMPpp | H2O + uacgam -> 2 H+ + ump + acgam1p | periplasm | - | - | -
ijo1366_ECOLI_1210_ACGAM1PPpp | H2O + acgam1p -> Phosphate + acgam | periplasm | - | - | -
ijo1366_ECOLI_1336_TREHpp | H2O + tre -> 2 glc-D | periplasm | - | - | -
ijo1366_ECOLI_1329_PGPP161pp | H2O + pgp161 -> Phosphate + pg161 | periplasm | - | - | -
ijo1366_ECOLI_1201_23PDE7pp | H2O + 23camp -> H+ + 3amp | periplasm | - | - | -
ijo1366_ECOLI_1205_3NTD7pp | H2O + 3amp -> Phosphate + adn | periplasm | - | - | -
ijo1366_ECOLI_1256_NTD11pp | H2O + imp -> Phosphate + ins | periplasm | - | - | -
ijo1366_ECOLI_1326_PGPP140pp | H2O + pgp140 -> Phosphate + pg140 | periplasm | - | - | -
ijo1366_ECOLI_1328_PGPP160pp | H2O + pgp160 -> Phosphate + pg160 | periplasm | - | - | -
ijo1366_ECOLI_1332_PPTHpp | H2O + ppt -> Phosphate + h2 | periplasm | - | - | -
ECOLI_2076_ARBTNexs | arbtn + fe3 -> arbtn | extracellular space | - | - | -
ijo1366_ECOLI_1333_PSP_Lpp | H2O + pser-L -> Phosphate + ser-L | periplasm | - | - | -
ijo1366_ECOLI_1304_PLIPA1E160pp | H2O + pe160 -> 2agpe160 + H+ + hdca | periplasm | - | - | -
ijo1366_ECOLI_1230_CYANSTpp | tsul + cyan -> H+ + so3 + tcynt | periplasm | - | - | -
ijo1366_ECOLI_1327_PGPP141pp | H2O + pgp141 -> Phosphate + pg141 | periplasm | - | - | -
ijo1366_ECOLI_1347_PETNT161pp | lipa + pe161 -> 12dgr161 + enlipa | periplasm | - | - | -
ECOLI_2082_FEOXAMexs | fe3 + feoxam-un -> feoxam | extracellular space | - | - | -
ijo1366_ECOLI_1345_NTD10pp | H2O + xmp -> Phosphate + xtsn | periplasm | - | - | -
ijo1366_ARBTNexs: Aerobactin Fe-loading reaction (spontaneous) | arbtn + fe3 -> Aerobactin | extracellular space | - | - | -
ijo1366_ECAP1pp: Enterobacterial common antigen polymerase (periplasm) | 2 unagamuf -> H+ + eca2und + Undecaprenyl diphosphate; C04574 | periplasm | - | - | -
ijo1366_FE3HOXexs: Fe(III) hydroxamate Fe-loading reaction (spontaneaous) | fe3 + fe3hox-un -> fe3hox | extracellular space | - | - | -
ijo1366_FECRMexs: Ferrichrome Fe(III)-loading reaction (spontaneous) | fe3 + fecrm-un -> fecrm | extracellular space | - | - | -
ijo1366_FEOXAMexs: Ferroxamine Fe3-loading reaction (spontaneous) | fe3 + feoxam-un -> feoxam | extracellular space | - | - | -
ijo1366_ECOLI_696_DHORD2 | dhor-S + Q -> orot + QH2 | cytosol | - | - | -
ijo1366_ECOLI_1114_ORPT | PPi + orot5p <-> PRPP + orot | cytosol | - | - | -
ijo1366_ECOLI_818_GLUPRT | H2O + L-Glutamine + PRPP -> PPi + L-Glutamate + 5-Phosphoribosylamine | cytosol | - | - | -
ijo1366_ECOLI_502_GLNS | ATP + L-Glutamate + NH3 -> ADP + Phosphate + L-Glutamine + H+ | cytosol | - | - | -
ijo1366_ECOLI_734_GF6PTA | L-Glutamine + D-fructose-6-phosphate -> L-Glutamate + gam6p | cytosol | - | - | -
ijo1366_ECOLI_471_DHFS | ATP + L-Glutamate + dhpt -> ADP + Phosphate + H+ + dhf | cytosol | - | - | -
ijo1366_ECOLI_691_DHFR | NADPH + H+ + dhf <-> NADP + Tetrahydrofolate | cytosol | - | - | -
ijo1366_ECOLI_1146_GHMT2r | L-Serine + Tetrahydrofolate <-> H2O + Glycine + 5-10-Methylenetetrahydrofolate | cytosol | - | - | -
R08195: D-threonine acetaldehyde-lyase (glycine-forming) | D-Threonine <-> Glycine + Acetaldehyde | cytosol | - | - | -
ijo1366_ECOLI_506_PRAGSr | ATP + Glycine + 5-Phosphoribosylamine <-> ADP + Phosphate + H+ + gar | cytosol | - | - | -
ijo1366_ECOLI_43_GARFT | 10-Formyltetrahydrofolate + gar <-> H+ + Tetrahydrofolate + fgam | cytosol | - | - | -
ijo1366_ECOLI_42_AICART | 10-Formyltetrahydrofolate + aicar <-> Tetrahydrofolate + fprica | cytosol | - | - | -
ijo1366_ECOLI_946_IMPC | H2O + imp <-> fprica | cytosol | - | - | -
ijo1366_ECOLI_484_PRFGS | H2O + ATP + L-Glutamine + fgam -> ADP + Phosphate + L-Glutamate + H+ + fpram | cytosol | - | - | -
ijo1366_ECOLI_243_PSERT | L-Glutamate + 3php -> 2-Oxoglutarate + pser-L | cytosol | - | - | -
R00265: 2-Oxoglutarate:NADP+ 2-oxidoreductase (CoA-succinylating) | NADP + CoA + 2-Oxoglutarate <-> NADPH + CO2 + H+ + Succinyl-CoA | cytosol | - | - | -
ECOLI_1148_MMM2 | Succinyl-CoA -> L-methylmalonyl-CoA | cytosol | - | - | -
R03383: rxn02425 | H2O + L-methylmalonyl-CoA <-> CoA + Methylmalonate | cytosol | - | - | -
ijo1366_MMM: Methylmalonyl-CoA mutase | Succinyl-CoA -> mmcoa-S | cytosol | - | - | -
R00407: Succinyl-CoA hydrolase | H2O + Succinyl-CoA <-> CoA + Succinate | cytosol | - | - | -
ijo1366_ECOLI_1095_MCITL2 | micit <-> Pyruvate + Succinate | cytosol | - | - | -
R05861: D-alanine:oxygen oxidoreductase (deaminating) | H2O + O2 + D-Alanine <-> NH3 + Pyruvate + H2O2 | cytosol | - | - | -
R03050: 2-Acetolactate pyruvate-lyase (carboxylating) | Pyruvate + 2-Hydroxyethyl-ThPP -> TPP + ALCTT | cytosol | - | - | -
ijo1366_ECOLI_1024_TDP | H2O + TPP -> Phosphate + H+ + thmmp | cytosol | - | - | -
ijo1366_ECOLI_564_TMPK | ATP + thmmp -> ADP + TPP | cytosol | - | - | -